Pathway: Glycerolipid metabolism - Carnobacterium sp. PL17GRE32
KEGG pathway carn00561
Organism: Carnobacterium sp. PL17GRE32 (Prokaryotes > Bacteria > Bacilli > Carnobacterium)
Genes are placed on KEGG's reference pathway by orthology. The organism may not use every step.
Class: Metabolism > Lipid metabolism

Reactions
* 1-Acyl-sn-glycerol 3-phosphate => Phosphatidate. Phosphatidate + CoA <=> 1-Acyl-sn-glycerol 3-phosphate + Acyl-CoA (R02241, EC 2.3.1.51). Catalysed by 1-acyl-sn-glycerol-3-phosphate acyltransferase: FPV25_01780.
* Glycerol => sn-Glycerol 3-phosphate. ATP + Glycerol <=> ADP + sn-Glycerol 3-phosphate (R00847, EC 2.7.1.30). Catalysed by glycerol kinase: glpK (FPV25_00785).
* Acyl phosphate + sn-Glycerol 3-phosphate => 1-Acyl-sn-glycerol 3-phosphate. Acyl phosphate + sn-Glycerol 3-phosphate <=> 1-Acyl-sn-glycerol 3-phosphate + Orthophosphate (R12241, EC 2.3.1.275). Catalysed by acyl phosphate:glycerol-3-phosphate acyltransferase: plsY (FPV25_00745).
* 1,2-Diacyl-sn-glycerol => Phosphatidate. ATP + 1,2-Diacyl-sn-glycerol <=> ADP + Phosphatidate (R02240, EC 2.7.1.107). Catalysed by diacylglycerol kinase (ATP): FPV25_00190.
* Digalactosyl-diacylglycerol => 1,2-Diacyl-3-beta-D-galactosyl-sn-glycerol. Digalactosyl-diacylglycerol + H2O <=> 1,2-Diacyl-3-beta-D-galactosyl-sn-glycerol + D-Galactose (R04470, EC 3.2.1.22). Catalysed by alpha-galactosidase: FPV25_00905.
* 1,2-Diacyl-sn-glycerol => 1,2-Diacyl-3-alpha-D-glucosyl-sn-glycerol. UDP-glucose + 1,2-Diacyl-sn-glycerol <=> UDP + 1,2-Diacyl-3-alpha-D-glucosyl-sn-glycerol (R10850, EC 2.4.1.337). Catalysed by 1,2-diacylglycerol 3-alpha-glucosyltransferase: FPV25_04645.
* 1,2-Diacyl-3-alpha-D-glucosyl-sn-glycerol => alpha-Kojibiosyldiacylglycerol. UDP-glucose + 1,2-Diacyl-3-alpha-D-glucosyl-sn-glycerol <=> UDP + alpha-Kojibiosyldiacylglycerol (R05164, EC 2.4.1.208). Catalysed by 1,2-diacylglycerol-3-alpha-glucose alpha-1,2-glucosyltransferase: FPV25_04215.
* Glycerol <=> Glycerone. Glycerol + NAD+ <=> Glycerone + NADH + H+ (R01034, EC 1.1.1.6). Catalysed by glycerol dehydrogenase: FPV25_04065.
* Glycerone => Glycerone phosphate. Phosphoenolpyruvate + Glycerone <=> Pyruvate + Glycerone phosphate (R01012, EC 2.7.1.121). Catalysed by phosphoenolpyruvate---glycerone phosphotransferase subunit DhaK: dhaK (FPV25_06645); phosphoenolpyruvate---glycerone phosphotransferase subunit DhaL: dhaL (FPV25_06650); phosphoenolpyruvate---glycerone phosphotransferase subunit DhaM: dhaM (FPV25_06640).
* D-Glyceraldehyde <=> D-Glycerate. D-Glyceraldehyde + NAD+ + H2O <=> D-Glycerate + NADH + H+ (R01752, EC 1.2.1.3). Catalysed by aldehyde dehydrogenase (NAD+): FPV25_07320.
* D-Glycerate => 2-Phospho-D-glycerate. D-Glycerate + ATP <=> 2-Phospho-D-glycerate + ADP (R08572, EC 2.7.1.165). Catalysed by glycerate 2-kinase: FPV25_07575.
* Acyl-[acyl-carrier protein] => Acyl phosphate. Acyl-[acyl-carrier protein] + Orthophosphate <=> Acyl phosphate + Acyl-carrier protein (R12240, EC 2.3.1.274). Catalysed by phosphate acyltransferase: plsX (FPV25_07455).
